Pentose and glucuronate interconversions - Sedimentibacter sp. MB35-C1
KEGG pathway sedm00040
Organism: Sedimentibacter sp. MB35-C1 (Prokaryotes > Bacteria > other Bacillota > Sedimentibacter)
The steps and any description are KEGG's general ones. This genome's genes are matched to them by orthology.
Only part of this genome's gene assignments is listed here.
Class: Metabolism > Carbohydrate metabolism

Reactions:
- D-Glucose 1-phosphate => UDP-glucose. UTP + D-Glucose 1-phosphate <=> Diphosphate + UDP-glucose (R00289, EC 2.7.7.9). Catalysed by UTP--glucose-1-phosphate uridylyltransferase: galU (RBQ61_02490).
- 2-Dehydro-3-deoxy-D-gluconate <=> (4S)-4,6-Dihydroxy-2,5-dioxohexanoate. 2-Dehydro-3-deoxy-D-gluconate + NAD+ <=> (4S)-4,6-Dihydroxy-2,5-dioxohexanoate + NADH + H+ (R01542, EC 1.1.1.127). Catalysed by 2-dehydro-3-deoxy-D-gluconate 5-dehydrogenase: fabG (RBQ61_01045).
- D-Ribulose 5-phosphate <=> D-Xylulose 5-phosphate (R01529, EC 5.1.3.1). Catalysed by ribulose-phosphate 3-epimerase: rpe (RBQ61_10635).
